HOT1A3_Genbank_annotations_parsed_by_Pathway_Tools_nogap_model_SEED_model (wosnat/HOT1A3-model): Chlorocyclohexane and chlorobenzene degradation
Organism: an organism or community that the file does not name
3 reactions and 3 genes.
The model file names no subsystems; reactions are grouped by the subsystem or pathway that their identifiers have in BiGG, VMH, KEGG or MetaCyc, so a group may be only a fragment of its pathway.

1. 1,3,4,6-Tetrachloro-1,4-cyclohexadiene chlorohydrolase, EC 3.8.1.5
   H2O + 1,3,4,6-Tetrachloro-1,4-cyclohexadiene <-> H+ + Cl- + 2,4,5-Trichloro-2,5-cyclohexadiene-1-ol  (cytosol_0)
   Genes: ACZ81_RS08645

2. rxn03671, EC 3.8.1.5
   H2O + 2,4,5-Trichloro-2,5-cyclohexadiene-1-ol <-> H+ + Cl- + 2,5-Dichloro-2,5-cyclohexadiene-1,4-diol  (cytosol_0)
   Genes: ACZ81_RS08645

3. Chloroacetic acid halidohydrolase, EC 3.8.1.2, 3.8.1.3
   H2O + Chloroacetic acid <-> H+ + Cl- + Glycolate  (cytosol_0)
   Genes: ACZ81_RS08500 or ACZ81_RS01495

Genes: ACZ81_RS08645, ACZ81_RS08500, ACZ81_RS01495